AGORA 1.03 Bifidobacterium bifidum NCIMB 41171: Citric acid cycle
Organism: Bifidobacterium bifidum NCIMB 41171
16 reactions and 7 genes.

- Citrate ⇌ Isocitrate in the cytosol. Aconitase (EC 4.2.1.3), encoded by 398513.5.peg.46.
- cis-Aconitate + H2O ⇌ Isocitrate in the cytosol. aconitase (half-reaction B, Isocitrate hydro-lyase) (EC 4.2.1.3), encoded by 398513.5.peg.46.
- Isocitrate + NADP+ → 2-Oxoglutarate + CO2 + NADPH in the cytosol. Isocitrate Dehydrogenase (NADP), encoded by 398513.5.peg.500.
- Citrate ⇌ cis-Aconitate + H2O in the cytosol. aconitase (half-reaction A, Citrate hydro-lyase) (EC 4.2.1.3), encoded by 398513.5.peg.46.
- Citrate + CoA + H+ ⇌ Acetyl-CoA + H2O + Oxaloacetate in the cytosol. Oxaloacetate synthase, reversible, encoded by 398513.5.peg.1683.
- (S)-malate(2-) + NAD+ ⇌ H+ + NADH + Oxaloacetate in the cytosol. Malate Dehydrogenase (EC 1.1.1.299, 1.1.1.37), no gene assigned.
- ATP + Oxaloacetate → ADP + CO2 + Phosphoenolpyruvate in the cytosol. phosphoenolpyruvate carboxykinase (EC 4.1.1.49), no gene assigned.
- FADH2 + Ubiquinone-8 ⇌ FAD + Ubiquinol-8 in the cytosol. succinate dehyrdogenase, encoded by 398513.5.peg.641 and 398513.5.peg.646.
- Fumarate + Menaquinol 8 → Menaquinone 8 + Succinate in the cytosol. fumarate reductase, encoded by 398513.5.peg.641 or (398513.5.peg.641 and 398513.5.peg.646).
- Menaquinone 8 + Succinate → Fumarate + Menaquinol 8 in the cytosol. succinate dehydrogenase (irreversible) (menaquinone8), encoded by 398513.5.peg.641 and 398513.5.peg.646.
- 2-Demethylmenaquinol 8 + Fumarate → 2-Demethylmenaquinone 8 + Succinate in the cytosol. fumarate reductase (EC 1.3.99.1), encoded by 398513.5.peg.641 or (398513.5.peg.641 and 398513.5.peg.646).
- FAD + Succinate ⇌ FADH2 + Fumarate in the cytosol. succinate dehydrogenase (EC 1.3.5.1), encoded by 398513.5.peg.641 and 398513.5.peg.646.
- Fumarate + Ubiquinol-8 → Ubiquinone-8 + Succinate in the cytosol. fumarate reductase, no gene assigned.
- Ubiquinone-8 + Succinate → Fumarate + Ubiquinol-8 in the cytosol. succinate dehydrogenase (irreversible), encoded by 398513.5.peg.641 or (398513.5.peg.641 and 398513.5.peg.646).
- Fumarate + H2O ⇌ (S)-malate(2-) in the cytosol. Fumarase (EC 4.2.1.2), no gene assigned.
- ATP + CoA + Succinate ⇌ ADP + phosphate + Succinyl-CoA in the cytosol. succinyl-CoA synthetase (ADP-forming) (EC 6.2.1.5), encoded by 398513.5.peg.432 and 398513.5.peg.433.

Genes: 398513.5.peg.46, 398513.5.peg.641, 398513.5.peg.646, 398513.5.peg.500, 398513.5.peg.1683, 398513.5.peg.432, 398513.5.peg.433